374930.9 (emmamglass/PATHGENN): Drug metabolism - cytochrome P450
Organism: Haemophilus influenzae PittEE
4 reactions and 3 genes.
The model file names no subsystems; reactions are grouped by the subsystem or pathway that their identifiers have in BiGG, VMH, KEGG or MetaCyc, so a group may be only a fragment of its pathway.
Gene identifiers with a prefix, such as cmp:Cha6605_2176, appear to be sequence matches in KEGG and can belong to other species.

reaction | equation | compartment | EC | gene rule | PMID
4-Glutathionyl Cyclophosphamide Hydrolase | Aldophosphamide + GSH <=> 4-Glutathionyl cyclophosphamide + H2O | cytosol | 2.5.1.18 | cmp:Cha6605_2176 or hip:CGSHiEE_02720 | -
2-phenyl-1,3-propanediol monocarbamate:NAD+ oxidoreductase | 2-Phenyl-1,3-propanediol monocarbamate + NAD <=> 3-Carbamoyl-2-phenylpropionaldehyde + NADH + H+ | cytosol | 1.1.1.1 | hip:CGSHiEE_02335 | -
4-hydroxy-5-phenyltetrahydro-1,3-oxazin-2-one:NAD+ oxidoreductase | 4-Hydroxy-5-phenyltetrahydro-1,3-oxazin-2-one + NAD => 5-Phenyl-1,3-oxazinane-2,4-dione + NADH + H+ | cytosol | 1.1.1.1 | hip:CGSHiEE_02335 | -
alcophosphamide:NAD+ oxidoreductase | NADH + H+ + Aldophosphamide <=> Alcophosphamide + NAD | cytosol | 1.1.1.1 | hip:CGSHiEE_02335 | -